Valine, leucine and isoleucine biosynthesis in Cloacibacterium normanense
Subsystem of 237258.0 (lanl/friendlyNets), a genome-scale metabolic model of Cloacibacterium normanense. It holds 11 reactions and 8 genes.
The model file names no subsystems; reactions are grouped by the subsystem or pathway that their identifiers have in BiGG, VMH, KEGG or MetaCyc, so a group may be only a fragment of its pathway.

reaction | equation | compartment | EC | gene rule | PMID
rxn00902_c0: acetyl-CoA:3-methyl-2-oxobutanoate C-acetyltransferase (thioester-hydrolysing, carboxymethyl-forming) | H2O + Acetyl-CoA + 3-Methyl-2-oxobutanoate → 2-Isopropylmalate + CoA + H+ | cytosol | 2.3.3.13, 4.1.3.12 | EB819_RS05695 | -
rxn02789_c0: 2-Isopropylmalate hydro-lyase | 2-Isopropylmalate ⇌ H2O + 2-Isopropylmaleate | cytosol | 4.2.1.33 | (leuD and leuC) or leuC or leuD | -
rxn02811_c0: 3-Isopropylmalate hydro-lyase | 3-Isopropylmalate ⇌ 2-Isopropylmaleate + H2O | cytosol | 4.2.1.33 | (leuD and leuC) or leuC or leuD | -
rxn03435_c0: (R)-2,3-Dihydroxy-3-methylpentanoate:NADP+ oxidoreductase (isomerizing) | 2,3-Dihydroxy-3-methylvalerate + NADP ⇌ (R)-3-Hydroxy-3-methyl-2-oxopentanoate + NADPH + H+ | cytosol | 1.1.1.86 | ilvC | -
rxn03062_c0: 3-Isopropylmalate:NAD+ oxidoreductase | NAD + 3-Isopropylmalate ⇌ 2-isopropyl-3-oxosuccinate + NADH + H+ | cytosol | 1.1.1.85 | leuB | -
rxn01208_c0: 2-Oxo-4-methyl-3-carboxypentanoate decarboxylation | H+ + 2-isopropyl-3-oxosuccinate → CO2 + 4MOP | cytosol | - | - | -
rxn03437_c0: (R)-2,3-Dihydroxy-3-methylpentanoate hydro-lyase | 2,3-Dihydroxy-3-methylvalerate → H2O + 3MOP | cytosol | 4.2.1.9 | ilvD | -
rxn00735_c0: (2R,3S)-3-methylmalate:NAD+ oxidoreductase | NADH + CO2 + 2-Oxobutyrate ⇌ D-erythro-3-Methylmalate + NAD | cytosol | 1.1.1.85 | leuB | -
rxn03068_c0: (R)-2,3-Dihydroxy-3-methylbutanoate:NADP+ oxidoreductase (isomerizing) | NADP + 2,3-Dihydroxy-isovalerate ⇌ 2-Oxo-3-hydroxyisovalerate + NADPH + H+ | cytosol | 1.1.1.86 | ilvC | -
rxn08043_c0: pyruvate:2-oxobutanoate acetaldehydetransferase (decarboxylating) | Pyruvate + H+ + 2-Oxobutyrate → 2-Aceto-2-hydroxybutanoate + CO2 | cytosol | 2.2.1.6 | ilvN or ilvB | -
rxn03436_c0: (S)-2-Aceto-2-hydroxybutanoate:NADP+ oxidoreductase (isomerizing) | 2-Aceto-2-hydroxybutanoate → (R)-3-Hydroxy-3-methyl-2-oxopentanoate | cytosol | 1.1.1.86, 5.4.99.3 | - | -

Genes: EB819_RS05695, ilvC, leuD, leuC, leuB, ilvD, ilvN, ilvB